KBase model GCF_000153485.2: Terpenoid backbone biosynthesis
Organism: Psychroflexus torquis ATCC 700755
10 reactions and 5 genes.
The model file names no subsystems; reactions are grouped by the subsystem or pathway that their identifiers have in BiGG, VMH, KEGG or MetaCyc, so a group may be only a fragment of its pathway.

- 2 NADPH + 2 H+ + HMG-CoA → 2 NADP + CoA + Mevalonic acid in the cytosol. (R)-Mevalonate:NADP+ oxidoreductase (CoA acylating) (EC 1.1.1.34), no gene assigned.
- ATP + Mevalonic acid ⇌ ADP + H+ + 5-phosphomevalonate in the cytosol. ATP:(R)-mevalonate 5-phosphotransferase (EC 2.7.1.36), encoded by P700755_RS11365.
- ATP + H+ + 5-phosphomevalonate → ADP + 5-diphosphomevalonate in the cytosol. ATP:(R)-5-phosphomevalonate phosphotransferase (EC 2.7.4.2), no gene assigned.
- ATP + 5-diphosphomevalonate → ADP + Phosphate + CO2 + Isopentenyldiphosphate in the cytosol. ATP:(R)-5-diphosphomevalonate carboxy-lyase (adding ATP; isopentenyl-diphosphate-forming) (EC 4.1.1.33), encoded by P700755_RS11360.
- Isopentenyldiphosphate + Farnesyldiphosphate → PPi + H+ + Geranylgeranyl diphosphate in the cytosol. trans,trans-Farnesyl-diphosphate:isopentenyl-diphosphate farnesyltranstransferase (EC 2.5.1.29), encoded by P700755_RS11170.
- Isopentenyldiphosphate ⇌ DMAPP in the cytosol. Isopentenyl-diphosphate delta3-delta2-isomerase (EC 5.3.3.2), encoded by P700755_RS03065.
- Isopentenyldiphosphate + DMAPP → PPi + H+ + Geranyldiphosphate in the cytosol. Dimethylallyl-diphosphate:isopentenyl-diphosphate (EC 2.5.1.1), encoded by P700755_RS11170.
- Isopentenyldiphosphate + Geranyldiphosphate → PPi + H+ + Farnesyldiphosphate in the cytosol. Geranyl-diphosphate:isopentenyl-diphosphate geranyltrans-transferase (EC 2.5.1.10), encoded by P700755_RS11170.
- 8 Isopentenyldiphosphate + Farnesyldiphosphate ⇌ 8 PPi + 8 H+ + Bactoprenyl diphosphate in the cytosol. Undecaprenyl diphosphate synthase (EC 2.5.1.31), encoded by P700755_RS07715.
- 3 Isopentenyldiphosphate + Farnesyldiphosphate → 3 PPi + 3 H+ + all-trans-Hexaprenyl diphosphate in the cytosol. (2E,6E)-farnesyl-diphosphate:isopentenyl-diphosphate farnesyltranstransferase (adding 3 isopentenyl units) (EC 2.5.1.83), no gene assigned.